One subsystem of AGORA2 Lachnoclostridium nov ERR171281, a genome-scale metabolic model of Lachnoclostridium nov ERR171281, version 2.01: 80 reactions and 54 genes.
Reactions are grouped by the subsystem they have in other AGORA2 strains.

1. CDP-glycerol polyglycerophosphate glycerophosphotransferase
   N-Acetyl-beta-D-mannosaminyl-1,4-N-acetyl-D- glucosaminyldiphosphoundecaprenol + 45 CDPglycerol ⇌ 45 CMP + 45 H+ + Prenol-45n teichoic acid  (cytoplasm)
   Genes: (ERR171281.contigs.RAST.CDS.2334 or ERR171281.contigs.RAST.CDS.4603) and ERR171281.contigs.RAST.CDS.5328

2. D-alanine-polyphosphoribitol ligase
   45 D-alanine + 45 ATP + Prenol-45n teichoic acid → 45 AMP + 45 H2O + 45 Diphosphate + Prenol-45n teichoic acid-alanine substituted  (cytoplasm)
   Genes: ERR171281.contigs.RAST.CDS.5135 and ERR171281.contigs.RAST.CDS.5134 and ERR171281.contigs.RAST.CDS.5136 and ERR171281.contigs.RAST.CDS.5133

3. Teichoic acid D-alanine substituted export
   Peptidoglycan polymer (n-1 subunits) + Prenol-45n teichoic acid-alanine substituted ⇌ glycerol teichoic acid (n=45), linked, D-ala substituted + Undecaprenyl phosphate  (cytoplasm)
   Genes: (ERR171281.contigs.RAST.CDS.681 or ERR171281.contigs.RAST.CDS.5329) and (ERR171281.contigs.RAST.CDS.5330 or ERR171281.contigs.RAST.CDS.2099 or ERR171281.contigs.RAST.CDS.1741 or ERR171281.contigs.RAST.CDS.680)

4. UDP-N-acetylglucosamine:undecaprenylphosphate N-acetylglucosamine -1-phosphate transferase, EC 2.7.8.33
   UDP-N-acetyl-alpha-D-glucosamine(2-) + Undecaprenyl phosphate → UMP + Undecaprenyl diphospho N-acetyl-glucosamine  (cytoplasm)
   Genes: ERR171281.contigs.RAST.CDS.5224

5. Minor teichoic acid synthesis (n=30)
   H2O + 30 UDP-N-acetyl-D-galactosamine(2-) + 30 UDPglucose ⇌ minor teichoic acid (acetylgalactosamine glucose phosphate, n=30) + 30 UDP + 30 UMP  (cytoplasm)

6. teichuronic acid n=45 unlinked GalNAc-GlcA repeated
   45 UDP-N-acetyl-D-galactosamine(2-) + 45 UDP-D-glucuronate ⇌ 45 H+ + teichuronic acid (GlcA + GalNac, 45 repeating unit) + 45 UDP + 45 UMP  (cytoplasm)
   Genes: unknown genes and ERR171281.contigs.RAST.CDS.1737 and unknown gene

7. phospho-N-acetylmuramoyl-pentapeptide-transferase (gamma-glutamate), EC 2.7.8.13
   UDP-N-acetylmuramoyl-L-alanyl-gamma-D-glutamyl-L-lysyl-D-alanyl-D-alanine + Undecaprenyl phosphate → Undecaprenyl-diphospho-N-acetylmuramoyl-L-alanyl-gamma-D-glutamyl-L-lysyl-D-alanyl-D-alanine + UMP  (cytoplasm)
   Genes: ERR171281.contigs.RAST.CDS.4835 or ERR171281.contigs.RAST.CDS.2008 or ERR171281.contigs.RAST.CDS.545

8. UDP-N-acetylglucosamine-N-acetylmuramyl-(pentapeptide)pyrophosphoryl-undecaprenol N-acetylglucosamine transferase, EC 2.4.1.227
   Undecaprenyl-diphospho-N-acetylmuramoyl-L-alanyl-gamma-D-glutamyl-L-lysyl-D-alanyl-D-alanine + UDP-N-acetyl-alpha-D-glucosamine(2-) → H+ + Undecaprenyl-diphospho-N-acetylmuramoyl-(N-acetylglucosamine)-L-alanyl-gamma-D-glutamyl-L-lysyl-D-alanyl-D-alanine + UDP  (cytoplasm)
   Genes: ERR171281.contigs.RAST.CDS.1170 or ERR171281.contigs.RAST.CDS.2965

9. glutamine synthetase (uaaGgla), EC 6.3.1.2
   ATP + Ammonium + Undecaprenyl-diphospho-N-acetylmuramoyl-(N-acetylglucosamine)-L-alanyl-gamma-D-glutamyl-L-lysyl-D-alanyl-D-alanine → ADP + H+ + phosphate + Undecaprenyl-diphospho-N-acetylmuramoyl-(N-acetylglucosamine)-L-alanyl-D-isoglutaminyl-L-lysyl-D-alanyl-D-alanine  (cytoplasm)
   Genes: ERR171281.contigs.RAST.CDS.3211 or ERR171281.contigs.RAST.CDS.2864

10. phospho-N-acetylmuramoyl-pentapeptide-transferase (meso-2,6-diaminopimelate), EC 2.7.8.13
   Undecaprenyl phosphate + UDP-N-acetylmuramoyl-L-alanyl-D-glutamyl-meso-2,6-diaminopimeloyl-D-alanyl-D-alanine → Undecaprenyl-diphospho-N-acetylmuramoyl-L-alanyl-D-glutamyl-meso-2,6-diaminopimeloyl-D-alanyl-D-alanine + UMP  (cytoplasm)
   Genes: ERR171281.contigs.RAST.CDS.545 or ERR171281.contigs.RAST.CDS.4835 or ERR171281.contigs.RAST.CDS.2008

11. UDP-N-acetylglucosamine-N-acetylmuramyl-(pentapeptide)pyrophosphoryl-undecaprenol N-acetylglucosamine transferase, EC 2.4.1.227
   UDP-N-acetyl-alpha-D-glucosamine(2-) + Undecaprenyl-diphospho-N-acetylmuramoyl-L-alanyl-D-glutamyl-meso-2,6-diaminopimeloyl-D-alanyl-D-alanine → H+ + Undecaprenyl-diphospho-N-acetylmuramoyl-(N-acetylglucosamine)-L-ala-D-glu-meso-2,6-diaminopimeloyl-D-ala-D-ala + UDP  (cytoplasm)
   Genes: ERR171281.contigs.RAST.CDS.1170 or ERR171281.contigs.RAST.CDS.2965

12. glutamine synthetase (uaagmda), EC 6.3.1.2
   ATP + Ammonium + Undecaprenyl-diphospho-N-acetylmuramoyl-(N-acetylglucosamine)-L-ala-D-glu-meso-2,6-diaminopimeloyl-D-ala-D-ala → ADP + H+ + phosphate + Undecaprenyl-diphospho-N-acetylmuramoyl-(N-acetylglucosamine)-L-alanyl-D-glutaminyl-meso-2,6-diaminopimeloyl-D-alanyl-D-alanine  (cytoplasm)
   Genes: ERR171281.contigs.RAST.CDS.2864 or ERR171281.contigs.RAST.CDS.3211

13. Peptidoglycan subunit synthesis
   Peptidoglycan polymer (n-1 subunits) + H+ + Undecaprenyl-diphospho-N-acetylmuramoyl-(N-acetylglucosamine)-L-ala-D-glu-meso-2,6-diaminopimeloyl-D-ala-D-ala → Peptidoglycan polymer (n subunits) + CO2 + Undecaprenyl diphosphate  (cytoplasm)
   Genes: ERR171281.contigs.RAST.CDS.3635 or ERR171281.contigs.RAST.CDS.3384 or ERR171281.contigs.RAST.CDS.2749 or ERR171281.contigs.RAST.CDS.1691

14. undecaprenyl-diphosphatase, EC 3.6.1.27
   H2O + Undecaprenyl diphosphate → H+ + phosphate + Undecaprenyl phosphate  (cytoplasm)
   Genes: ERR171281.contigs.RAST.CDS.5286 or ERR171281.contigs.RAST.CDS.391

15. Teichoic acid glucose substituted export
   Peptidoglycan polymer (n-1 subunits) + Prenol-45n teichoic acid-glucose substituted ⇌ glycerol teichoic acid (n=45), linked, glucose substituted + Undecaprenyl phosphate  (cytoplasm)
   Genes: (ERR171281.contigs.RAST.CDS.1741 or ERR171281.contigs.RAST.CDS.680 or ERR171281.contigs.RAST.CDS.2099 or ERR171281.contigs.RAST.CDS.5330) and (ERR171281.contigs.RAST.CDS.5329 or ERR171281.contigs.RAST.CDS.681)

16. Teichoic acid unsubstituted export
   Peptidoglycan polymer (n-1 subunits) + Prenol-45n teichoic acid ⇌ glycerol teichoic acid (n=45), linked, unsubstituted + Undecaprenyl phosphate  (cytoplasm)
   Genes: (ERR171281.contigs.RAST.CDS.681 or ERR171281.contigs.RAST.CDS.5329) and (ERR171281.contigs.RAST.CDS.5330 or ERR171281.contigs.RAST.CDS.680 or ERR171281.contigs.RAST.CDS.1741 or ERR171281.contigs.RAST.CDS.2099)

17. Polyglycerol-phosphate alpha-glucosyltransferase
   Prenol-45n teichoic acid + 45 UDPglucose ⇌ 45 H+ + Prenol-45n teichoic acid-glucose substituted + 45 UDP  (cytoplasm)
   Genes: ERR171281.contigs.RAST.CDS.1295 or ERR171281.contigs.RAST.CDS.5410

18. glucosamine-1-phosphate N-acetyltransferase, EC 2.3.1.157
   Acetyl-CoA + D-Glucosamine 1-phosphate → N-Acetyl-D-glucosamine 1-phosphate + CoA + H+  (cytoplasm)
   Genes: ERR171281.contigs.RAST.CDS.1808 and (ERR171281.contigs.RAST.CDS.1213 or ERR171281.contigs.RAST.CDS.1808)

19. glutamine synthetase (uaaAgld), EC 6.3.1.2
   ATP + Ammonium + Undecaprenyl-diphospho-N-acetylmuramoyl-(N-acetylglucosamine)-L-alanyl-D-glutamyl-L-lysyl-D-alanyl-D-alanine → ADP + H+ + phosphate + Undecaprenyl-diphospho-N-acetylmuramoyl-(N-acetylglucosamine)-L-alanyl-D-glutaminyl-L-lysyl-D-alanyl-D-alanine  (cytoplasm)
   Genes: ERR171281.contigs.RAST.CDS.2864 or ERR171281.contigs.RAST.CDS.3211

20. Hexadecanoyl(palmitoyl)-glycerol-3-phosphate O-acyltransferase
   Glycerol 3-phosphate + fa6coa,Iso-C16:0 CoA Isohexadecanoyl-CoA ⇌ 1-hexadecanoyl-sn-glycerol 3-phosphate + CoA  (cytoplasm)
   Genes: (ERR171281.contigs.RAST.CDS.4787 or ERR171281.contigs.RAST.CDS.2129) and (ERR171281.contigs.RAST.CDS.340 or ERR171281.contigs.RAST.CDS.1861 or ERR171281.contigs.RAST.CDS.1096)

21. isoheptadecanoyl-UDP-glucosyltransferase (monoglucosyl)
   1,2-Diisoheptadecanoyl-sn-glycerol + UDPglucose ⇌ H+ + Monoglucosyl-1,2 diisoheptadecanoylglycerol + UDP  (cytoplasm)
   Genes: ERR171281.contigs.RAST.CDS.5063 or ERR171281.contigs.RAST.CDS.1862

22. isoheptadecanoyl-UDP-glucosyltransferase (diglucosyl)
   Monoglucosyl-1,2 diisoheptadecanoylglycerol + UDPglucose ⇌ Diglucosyl-1,2 diisoheptadecanoylglycerol + H+ + UDP  (cytoplasm)
   Genes: ERR171281.contigs.RAST.CDS.5063 or ERR171281.contigs.RAST.CDS.1862

23. isoheptadecanoyl-lipoteichoic acid synthesis (n=24), linked, unsubstituted, EC 2.7.8.12
   24 CDPglycerol + Diglucosyl-1,2 diisoheptadecanoylglycerol ⇌ 24 CMP + 24 H+ + Isoheptadecanoyllipoteichoic acid (n=24), linked, unsubstituted  (cytoplasm)
   Genes: ERR171281.contigs.RAST.CDS.2334 or ERR171281.contigs.RAST.CDS.4603

24. Isoheptadecanoyl-lipoteichoic acid synthesis n=24 linked glucose substituted
   Isoheptadecanoyllipoteichoic acid (n=24), linked, unsubstituted + 24 UDPglucose ⇌ 24 H+ + Isoheptadecanoyllipoteichoic acid (n=24), linked, glucose substituted + 24 UDP  (cytoplasm)
   Genes: ERR171281.contigs.RAST.CDS.1295 or ERR171281.contigs.RAST.CDS.5410

25. Isoheptadecanoyl-lipoteichoic acid synthesis n=24 unlinked D-alanine substituted
   24 D-alanine + 24 ATP + Isoheptadecanoyllipoteichoic acid (n=24), linked, unsubstituted → 24 AMP + 24 H2O + Isoheptadecanoyllipoteichoic acid (n=24), linked, D-alanine substituted + 24 Diphosphate  (cytoplasm)
   Genes: ERR171281.contigs.RAST.CDS.5133

26. isoheptadecanoyl-lipoteichoic acid synthesis (n=24), linked, N-acetylglucosamine substituted, EC 2.7.8.-
   Isoheptadecanoyllipoteichoic acid (n=24), linked, unsubstituted + 24 UDP-N-acetyl-alpha-D-glucosamine(2-) ⇌ 24 H+ + Isoheptadecanoyllipoteichoic acid (n=24), linked, N-acetyl-D-glucosamine + 24 UDP  (cytoplasm)
   Genes: ERR171281.contigs.RAST.CDS.5224

27. isopentadecanoyl-UDP-glucosyltransferase (monoglucosyl)
   1,2-Diisopentadecanoyl-sn-glycerol + UDPglucose ⇌ H+ + Monoglucosyl-1,2 diisopentadecanoylglycerol + UDP  (cytoplasm)
   Genes: ERR171281.contigs.RAST.CDS.1862 or ERR171281.contigs.RAST.CDS.5063

28. isopentadecanoyl-UDP-glucosyltransferase (diglucosyl)
   Monoglucosyl-1,2 diisopentadecanoylglycerol + UDPglucose ⇌ Diglucosyl-1,2 diisopentadecanoylglycerol + H+ + UDP  (cytoplasm)
   Genes: ERR171281.contigs.RAST.CDS.5063 or ERR171281.contigs.RAST.CDS.1862

29. isopentadecanoyl-lipoteichoic acid synthesis (n=24), linked, unsubstituted, EC 2.7.8.12
   24 CDPglycerol + Diglucosyl-1,2 diisopentadecanoylglycerol ⇌ 24 CMP + 24 H+ + Isopentadecanoyllipoteichoic acid (n=24), linked, unsubstituted  (cytoplasm)
   Genes: ERR171281.contigs.RAST.CDS.4603 or ERR171281.contigs.RAST.CDS.2334

30. Isopentadecanoyl-lipoteichoic acid synthesis n=24 linked glucose substituted
   Isopentadecanoyllipoteichoic acid (n=24), linked, unsubstituted + 24 UDPglucose ⇌ 24 H+ + Isopentadecanoyllipoteichoic acid (n=24), linked, glucose substituted + 24 UDP  (cytoplasm)
   Genes: ERR171281.contigs.RAST.CDS.1295 or ERR171281.contigs.RAST.CDS.5410

31. Isopentadecanoyl-lipoteichoic acid synthesis n=24 unlinked D-alanine substituted
   24 D-alanine + 24 ATP + Isopentadecanoyllipoteichoic acid (n=24), linked, unsubstituted → 24 AMP + 24 H2O + Isopentadecanoyllipoteichoic acid (n=24), linked, D-alanine substituted + 24 Diphosphate  (cytoplasm)
   Genes: ERR171281.contigs.RAST.CDS.5133

32. isopentadecanoyl-lipoteichoic acid synthesis (n=24), linked, N-acetylglucosamine substituted, EC 2.7.8.-
   Isopentadecanoyllipoteichoic acid (n=24), linked, unsubstituted + 24 UDP-N-acetyl-alpha-D-glucosamine(2-) ⇌ 24 H+ + Isopentadecanoyllipoteichoic acid (n=24), linked, N-acetyl-D-glucosamine + 24 UDP  (cytoplasm)
   Genes: ERR171281.contigs.RAST.CDS.5224

33. isotetradecanoyl-UDP-glucosyltransferase (monoglucosyl)
   1,2-Diisotetradecanoyl-sn-glycerol + UDPglucose ⇌ H+ + Monoglucosyl-1,2 diisotetradecanoylglycerol + UDP  (cytoplasm)
   Genes: ERR171281.contigs.RAST.CDS.5063 or ERR171281.contigs.RAST.CDS.1862

34. isotetradecanoyl-UDP-glucosyltransferase (diglucosyl)
   Monoglucosyl-1,2 diisotetradecanoylglycerol + UDPglucose ⇌ Diglucosyl-1,2 diisotetradecanoylglycerol + H+ + UDP  (cytoplasm)
   Genes: ERR171281.contigs.RAST.CDS.5063 or ERR171281.contigs.RAST.CDS.1862

35. isotetradecanoyl-lipoteichoic acid synthesis (n=24), linked, unsubstituted, EC 2.7.8.12
   24 CDPglycerol + Diglucosyl-1,2 diisotetradecanoylglycerol ⇌ 24 CMP + 24 H+ + Isotetradecanoyllipoteichoic acid (n=24), linked, unsubstituted  (cytoplasm)
   Genes: ERR171281.contigs.RAST.CDS.2334 or ERR171281.contigs.RAST.CDS.4603

36. Isotetradecanoyl-lipoteichoic acid synthesis n=24 linked glucose substituted
   Isotetradecanoyllipoteichoic acid (n=24), linked, unsubstituted + 24 UDPglucose ⇌ 24 H+ + Isotetradecanoyllipoteichoic acid (n=24), linked, glucose substituted + 24 UDP  (cytoplasm)
   Genes: ERR171281.contigs.RAST.CDS.1295 or ERR171281.contigs.RAST.CDS.5410

37. Isotetradecanoyl-lipoteichoic acid synthesis n=24 unlinked D-alanine substituted
   24 D-alanine + 24 ATP + Isotetradecanoyllipoteichoic acid (n=24), linked, unsubstituted → 24 AMP + 24 H2O + Isotetradecanoyllipoteichoic acid (n=24), linked, D-alanine substituted + 24 Diphosphate  (cytoplasm)
   Genes: ERR171281.contigs.RAST.CDS.5133

38. isotetradecanoyl-lipoteichoic acid synthesis (n=24), linked, N-acetylglucosamine substituted, EC 2.7.8.-
   Isotetradecanoyllipoteichoic acid (n=24), linked, unsubstituted + 24 UDP-N-acetyl-alpha-D-glucosamine(2-) ⇌ 24 H+ + Isotetradecanoyllipoteichoic acid (n=24), linked, N-acetyl-D-glucosamine + 24 UDP  (cytoplasm)
   Genes: ERR171281.contigs.RAST.CDS.5224

39. isohexadecanoyl-UDP-glucosyltransferase (monoglucosyl)
   1,2-Diisohexadecanoyl-sn-glycerol + UDPglucose ⇌ H+ + Monoglucosyl-1,2 diisohexadecanoylglycerol + UDP  (cytoplasm)
   Genes: ERR171281.contigs.RAST.CDS.5063 or ERR171281.contigs.RAST.CDS.1862

40. isohexadecanoyl-UDP-glucosyltransferase (diglucosyl)
   Monoglucosyl-1,2 diisohexadecanoylglycerol + UDPglucose ⇌ Diglucosyl-1,2 diisohexadecanoylglycerol + H+ + UDP  (cytoplasm)
   Genes: ERR171281.contigs.RAST.CDS.5063 or ERR171281.contigs.RAST.CDS.1862

41. isohexadecanoyl-lipoteichoic acid synthesis (n=24), linked, unsubstituted, EC 2.7.8.12
   24 CDPglycerol + Diglucosyl-1,2 diisohexadecanoylglycerol ⇌ 24 CMP + 24 H+ + Isohexadecanoyllipoteichoic acid (n=24), linked, unsubstituted  (cytoplasm)
   Genes: ERR171281.contigs.RAST.CDS.4603 or ERR171281.contigs.RAST.CDS.2334

42. Isohexadecanoyl-lipoteichoic acid synthesis n=24 linked glucose substituted
   Isohexadecanoyllipoteichoic acid (n=24), linked, unsubstituted + 24 UDPglucose ⇌ 24 H+ + Isohexadecanoyllipoteichoic acid (n=24), linked, glucose substituted + 24 UDP  (cytoplasm)
   Genes: ERR171281.contigs.RAST.CDS.5410 or ERR171281.contigs.RAST.CDS.1295

43. Isohexadecanoyl-lipoteichoic acid synthesis n=24 unlinked D-alanine substituted
   24 D-alanine + 24 ATP + Isohexadecanoyllipoteichoic acid (n=24), linked, unsubstituted → 24 AMP + 24 H2O + Isohexadecanoyllipoteichoic acid (n=24), linked, D-alanine substituted + 24 Diphosphate  (cytoplasm)
   Genes: ERR171281.contigs.RAST.CDS.5133

44. isohexadecanoyl-lipoteichoic acid synthesis (n=24), linked, N-acetylglucosamine substituted, EC 2.7.8.-
   Isohexadecanoyllipoteichoic acid (n=24), linked, unsubstituted + 24 UDP-N-acetyl-alpha-D-glucosamine(2-) ⇌ 24 H+ + Isohexadecanoyllipoteichoic acid (n=24), linked, N-acetyl-D-glucosamine + 24 UDP  (cytoplasm)
   Genes: ERR171281.contigs.RAST.CDS.5224

45. Myristoyl-UDP-glucosyltransferase monoglucosyl
   1,2-Diacyl-sn-glycerol (ditetradecanoyl, n-C14:0) + UDPglucose ⇌ H+ + Monoglucosyl-1,2 dimyristoylglycerol + UDP  (cytoplasm)
   Genes: ERR171281.contigs.RAST.CDS.1862 or ERR171281.contigs.RAST.CDS.5063

46. Myristoyl-UDP-glucosyltransferase diglucosyl
   Monoglucosyl-1,2 dimyristoylglycerol + UDPglucose ⇌ Diglucosyl-1,2 dimyristoylglycerol + H+ + UDP  (cytoplasm)
   Genes: ERR171281.contigs.RAST.CDS.5063 or ERR171281.contigs.RAST.CDS.1862

47. myristoyl-lipoteichoic acid synthesis (n=24), linked, unsubstituted, EC 2.7.8.12
   24 CDPglycerol + Diglucosyl-1,2 dimyristoylglycerol ⇌ 24 CMP + 24 H+ + Myristoyllipoteichoic acid (n=24), linked, unsubstituted  (cytoplasm)
   Genes: ERR171281.contigs.RAST.CDS.4603 or ERR171281.contigs.RAST.CDS.2334

48. Myristoyl-lipoteichoic acid synthesis n=24 linked glucose substituted
   Myristoyllipoteichoic acid (n=24), linked, unsubstituted + 24 UDPglucose ⇌ 24 H+ + Myristoyllipoteichoic acid (n=24), linked, glucose substituted + 24 UDP  (cytoplasm)
   Genes: ERR171281.contigs.RAST.CDS.5410 or ERR171281.contigs.RAST.CDS.1295

49. Myristoyl-lipoteichoic acid synthesis n=24 unlinked D-alanine substituted
   24 D-alanine + 24 ATP + Myristoyllipoteichoic acid (n=24), linked, unsubstituted → 24 AMP + 24 H2O + Myristoyllipoteichoic acid (n=24), linked, D-alanine substituted + 24 Diphosphate  (cytoplasm)
   Genes: ERR171281.contigs.RAST.CDS.5133

50. myristoyl-lipoteichoic acid synthesis (n=24), linked, N-acetylglucosamine substituted, EC 2.7.8.-
   Myristoyllipoteichoic acid (n=24), linked, unsubstituted + 24 UDP-N-acetyl-alpha-D-glucosamine(2-) ⇌ 24 H+ + Myristoyllipoteichoic acid (n=24), linked, N-acetyl-D-glucosamine + 24 UDP  (cytoplasm)
   Genes: ERR171281.contigs.RAST.CDS.5224

51. phosphoglucosamine mutase, EC 5.4.2.10
   D-Glucosamine 1-phosphate ⇌ D-Glucosamine 6-phosphate  (cytoplasm)
   Genes: ERR171281.contigs.RAST.CDS.3293 or ERR171281.contigs.RAST.CDS.735 or ERR171281.contigs.RAST.CDS.4949 or ERR171281.contigs.RAST.CDS.873

52. Palmitoyl-UDP-glucosyltransferase monoglucosyl
   1,2-Diacyl-sn-glycerol (dihexadecanoyl, n-C16:0) + UDPglucose ⇌ H+ + Monoglucosyl-1,2 dipalmitoylglycerol + UDP  (cytoplasm)
   Genes: ERR171281.contigs.RAST.CDS.1862 or ERR171281.contigs.RAST.CDS.5063

53. Palmitoyl-UDP-glucosyltransferase diglucosyl
   Monoglucosyl-1,2 dipalmitoylglycerol + UDPglucose ⇌ Diglucosyl-1,2 dipalmitoylglycerol + H+ + UDP  (cytoplasm)
   Genes: ERR171281.contigs.RAST.CDS.1862 or ERR171281.contigs.RAST.CDS.5063

54. palmitoyl-lipoteichoic acid synthesis (n=24), linked, unsubstituted, EC 2.7.8.12
   24 CDPglycerol + Diglucosyl-1,2 dipalmitoylglycerol ⇌ 24 CMP + 24 H+ + Palmitoyllipoteichoic acid (n=24), linked, unsubstituted  (cytoplasm)
   Genes: ERR171281.contigs.RAST.CDS.2334 or ERR171281.contigs.RAST.CDS.4603

55. Palmitoyl-lipoteichoic acid synthesis n=24 linked glucose substituted
   Palmitoyllipoteichoic acid (n=24), linked, unsubstituted + 24 UDPglucose ⇌ 24 H+ + Palmitoyllipoteichoic acid (n=24), linked, glucose substituted + 24 UDP  (cytoplasm)
   Genes: ERR171281.contigs.RAST.CDS.1295 or ERR171281.contigs.RAST.CDS.5410

56. Palmitoyl-lipoteichoic acid synthesis n=24 unlinked D-alanine substituted
   24 D-alanine + 24 ATP + Palmitoyllipoteichoic acid (n=24), linked, unsubstituted → 24 AMP + 24 H2O + Palmitoyllipoteichoic acid (n=24), linked, D-alanine substituted + 24 Diphosphate  (cytoplasm)
   Genes: ERR171281.contigs.RAST.CDS.5133

57. palmitoyl-lipoteichoic acid synthesis (n=24), linked, N-acetylglucosamine substituted, EC 2.7.8.-
   Palmitoyllipoteichoic acid (n=24), linked, unsubstituted + 24 UDP-N-acetyl-alpha-D-glucosamine(2-) ⇌ 24 H+ + Palmitoyllipoteichoic acid (n=24), linked, N-acetyl-D-glucosamine + 24 UDP  (cytoplasm)
   Genes: ERR171281.contigs.RAST.CDS.5224

58. Stearoyl-glycerol-3-phosphate O-acyltransferase
   Glycerol 3-phosphate + Stearoyl-CoA (n-C18:0CoA) → 1-octadecanoyl-sn-glycerol 3-phosphate + CoA  (cytoplasm)
   Genes: (ERR171281.contigs.RAST.CDS.4787 or ERR171281.contigs.RAST.CDS.2129) and (ERR171281.contigs.RAST.CDS.1096 or ERR171281.contigs.RAST.CDS.1861 or ERR171281.contigs.RAST.CDS.340)

59. Stearoyl-UDP-glucosyltransferase monoglucosyl
   1,2-Diacyl-sn-glycerol (dioctadecanoyl, n-C18:0) + UDPglucose → H+ + Monoglucosyl-1,2 distearoylglycerol + UDP  (cytoplasm)
   Genes: ERR171281.contigs.RAST.CDS.5063 or ERR171281.contigs.RAST.CDS.1862

60. Stearoyl-UDP-glucosyltransferase diglucosyl
   Monoglucosyl-1,2 distearoylglycerol + UDPglucose → Diglucosyl-1,2 distearoylglycerol + H+ + UDP  (cytoplasm)
   Genes: ERR171281.contigs.RAST.CDS.1862 or ERR171281.contigs.RAST.CDS.5063

61. stearoyl-lipoteichoic acid synthesis (n=24), linked, unsubstituted, EC 2.7.8.12
   24 CDPglycerol + Diglucosyl-1,2 distearoylglycerol ⇌ 24 CMP + 24 H+ + Stearoyllipoteichoic acid (n=24), linked, unsubstituted  (cytoplasm)
   Genes: ERR171281.contigs.RAST.CDS.4603 or ERR171281.contigs.RAST.CDS.2334

62. Stearoyl-lipoteichoic acsd synthesis n=24 linked glucose substituted
   Stearoyllipoteichoic acid (n=24), linked, unsubstituted + 24 UDPglucose ⇌ 24 H+ + Stearoyllipoteichoic acid (n=24), linked, glucose substituted + 24 UDP  (cytoplasm)
   Genes: ERR171281.contigs.RAST.CDS.5410 or ERR171281.contigs.RAST.CDS.1295

63. Stearoyl-lipoteichoic acid synthesis n=24 unlinked D-alanine substituted
   24 D-alanine + 24 ATP + Stearoyllipoteichoic acid (n=24), linked, unsubstituted → 24 AMP + 24 H2O + 24 Diphosphate + Stearoyllipoteichoic acid (n=24), linked, D-alanine substituted  (cytoplasm)
   Genes: ERR171281.contigs.RAST.CDS.5133

64. stearoyl-lipoteichoic acid synthesis (n=24), linked, N-acetylglucosamine substituted, EC 2.7.8.-
   Stearoyllipoteichoic acid (n=24), linked, unsubstituted + 24 UDP-N-acetyl-alpha-D-glucosamine(2-) ⇌ 24 H+ + Stearoyllipoteichoic acid (n=24), linked, N-acetyl-D-glucosamine + 24 UDP  (cytoplasm)
   Genes: ERR171281.contigs.RAST.CDS.5224

65. Tetradecanoyl-CoA(myristoyl)-glycerol-3-phosphate O-acyltransferase
   Glycerol 3-phosphate + Tetradecanoyl-CoA (n-C14:0CoA) ⇌ 1-tetradecanoyl-sn-glycerol 3-phosphate + CoA  (cytoplasm)
   Genes: (ERR171281.contigs.RAST.CDS.1861 or ERR171281.contigs.RAST.CDS.340 or ERR171281.contigs.RAST.CDS.1096) and (ERR171281.contigs.RAST.CDS.4787 or ERR171281.contigs.RAST.CDS.2129)

66. DTDP-4-Dehydrorhamnose 3, 5-Epimerase, EC 5.1.3.13
   dTDP-4-dehydro-6-deoxy-alpha-D-glucose(2-) → dTDP-4-dehydro-6-deoxy-L-mannose(2-)  (cytoplasm)
   Genes: ERR171281.contigs.RAST.CDS.1739

67. anteisopentadecanoyl-lipoteichoic acid synthesis (n=24), linked, unsubstituted, EC 2.7.8.12
   24 CDPglycerol + Diglucosyl-1,2 dianteisopentadecanoylglycerol ⇌ Anteisopentadecanoyllipoteichoic acid (n=24), linked, unsubstituted + 24 CMP + 24 H+  (cytoplasm)
   Genes: ERR171281.contigs.RAST.CDS.4603 or ERR171281.contigs.RAST.CDS.2334

68. Anteisopentadecanoyl-lipoteichoic acid synthesis n=24 linked glucose substituted
   Anteisopentadecanoyllipoteichoic acid (n=24), linked, unsubstituted + 24 UDPglucose ⇌ Anteisopentadecanoyllipoteichoic acid (n=24), linked, glucose substituted + 24 H+ + 24 UDP  (cytoplasm)
   Genes: ERR171281.contigs.RAST.CDS.1295 or ERR171281.contigs.RAST.CDS.5410

69. Anteisopentadecanoyl-lipoteichoic acid synthesis n=24 unlinked D-alanine substituted
   Anteisopentadecanoyllipoteichoic acid (n=24), linked, unsubstituted + 24 D-alanine + 24 ATP → Anteisopentadecanoyllipoteichoic acid (n=24), linked, D-alanine substituted + 24 AMP + 24 H2O + 24 Diphosphate  (cytoplasm)
   Genes: ERR171281.contigs.RAST.CDS.5133

70. anteisopentadecanoyl-lipoteichoic acid synthesis (n=24), linked, N-acetylglucosamine substituted, EC 2.7.8.-
   Anteisopentadecanoyllipoteichoic acid (n=24), linked, unsubstituted + 24 UDP-N-acetyl-alpha-D-glucosamine(2-) ⇌ Anteisopentadecanoyllipoteichoic acid (n=24), linked, N-acetyl-D-glucosamine + 24 H+ + 24 UDP  (cytoplasm)
   Genes: ERR171281.contigs.RAST.CDS.5224

71. anteisoheptadecanoyl-lipoteichoic acid synthesis (n=24), linked, unsubstituted, EC 2.7.8.12
   24 CDPglycerol + Diglucosyl-1,2 dianteisoheptadecanoylglycerol ⇌ Anteisoheptadecanoyllipoteichoic acid (n=24), linked, unsubstituted + 24 CMP + 24 H+  (cytoplasm)
   Genes: ERR171281.contigs.RAST.CDS.2334 or ERR171281.contigs.RAST.CDS.4603

72. Anteisoheptadecanoyl-lipoteichoic acid synthesis n=24 linked glucose substituted
   Anteisoheptadecanoyllipoteichoic acid (n=24), linked, unsubstituted + 24 UDPglucose ⇌ Anteisoheptadecanoyllipoteichoic acid (n=24), linked, glucose substituted + 24 H+ + 24 UDP  (cytoplasm)
   Genes: ERR171281.contigs.RAST.CDS.5410 or ERR171281.contigs.RAST.CDS.1295

73. Anteisoheptadecanoyl-lipoteichoic acid synthesis n=24 unlinked D-alanine substituted
   Anteisoheptadecanoyllipoteichoic acid (n=24), linked, unsubstituted + 24 D-alanine + 24 ATP → Anteisoheptadecanoyllipoteichoic acid (n=24), linked, D-alanine substituted + 24 AMP + 24 H2O + 24 Diphosphate  (cytoplasm)
   Genes: ERR171281.contigs.RAST.CDS.5133

74. anteisoheptadecanoyl-lipoteichoic acid synthesis (n=24), linked, N-acetylglucosamine substituted, EC 2.7.8.-
   Anteisoheptadecanoyllipoteichoic acid (n=24), linked, unsubstituted + 24 UDP-N-acetyl-alpha-D-glucosamine(2-) ⇌ Anteisoheptadecanoyllipoteichoic acid (n=24), linked, N-acetyl-D-glucosamine + 24 H+ + 24 UDP  (cytoplasm)
   Genes: ERR171281.contigs.RAST.CDS.5224

75. UDP-N-acetylenolpyruvoylglucosamine reductase, EC 1.1.1.158
   H+ + NADPH + UDP-N-acetyl-3-O-(1-carboxyvinyl)-D-glucosamine → NADP+ + UDP-N-acetylmuramate  (cytoplasm)
   Genes: ERR171281.contigs.RAST.CDS.3983 or ERR171281.contigs.RAST.CDS.1887 or ERR171281.contigs.RAST.CDS.5233

76. UDP-N-acetylmuramoyl-L-alanine synthetase, EC 6.3.2.8
   L-alanine + ATP + UDP-N-acetylmuramate → ADP + H+ + phosphate + UDP-N-acetylmuramoyl-L-alanine  (cytoplasm)
   Genes: ERR171281.contigs.RAST.CDS.726 or ERR171281.contigs.RAST.CDS.3375

77. UDP-N-acetylmuramoyl-L-alanyl-D-glutamate synthetase, EC 6.3.2.9
   ATP + D-Glutamate + UDP-N-acetylmuramoyl-L-alanine → ADP + H+ + phosphate + UDP-N-acetylmuramoyl-L-alanyl-D-glutamate  (cytoplasm)
   Genes: ERR171281.contigs.RAST.CDS.4834 or ERR171281.contigs.RAST.CDS.546

78. UDP-N-acetylmuramoyl-L-alanyl-D-glutamyl-meso-2,6-diaminopimelate synthetase, EC 6.3.2.13
   meso-2,6-Diaminoheptanedioate + ATP + UDP-N-acetylmuramoyl-L-alanyl-D-glutamate → ADP + H+ + phosphate + UDP-N-acetylmuramoyl-L-alanyl-D-gamma-glutamyl-meso-2,6-diaminopimelate  (cytoplasm)
   Genes: ERR171281.contigs.RAST.CDS.2819

79. UDP-N-acetylmuramoyl-L-alanyl-D-glutamyl-meso-2,6-diaminopimeloyl-D-alanyl-D-alanine synthetase, EC 6.3.2.15
   D-Alanyl-D-alanine + ATP + UDP-N-acetylmuramoyl-L-alanyl-D-gamma-glutamyl-meso-2,6-diaminopimelate → ADP + H+ + phosphate + UDP-N-acetylmuramoyl-L-alanyl-D-glutamyl-meso-2,6-diaminopimeloyl-D-alanyl-D-alanine  (cytoplasm)

80. Undecaprenyl diphosphate synthase, EC 2.5.1.31
   Farnesyl diphosphate + 8 Isopentenyl diphosphate → 8 Diphosphate + Undecaprenyl diphosphate  (cytoplasm)
   Genes: ERR171281.contigs.RAST.CDS.3162 or ERR171281.contigs.RAST.CDS.1911

Genes: ERR171281.contigs.RAST.CDS.5224, ERR171281.contigs.RAST.CDS.5135, ERR171281.contigs.RAST.CDS.5134, ERR171281.contigs.RAST.CDS.5136, ERR171281.contigs.RAST.CDS.5133, ERR171281.contigs.RAST.CDS.2334, ERR171281.contigs.RAST.CDS.4603, ERR171281.contigs.RAST.CDS.5328, ERR171281.contigs.RAST.CDS.1808, ERR171281.contigs.RAST.CDS.1213, ERR171281.contigs.RAST.CDS.2864, ERR171281.contigs.RAST.CDS.3211, ERR171281.contigs.RAST.CDS.4787, ERR171281.contigs.RAST.CDS.2129, ERR171281.contigs.RAST.CDS.340, ERR171281.contigs.RAST.CDS.1861, ERR171281.contigs.RAST.CDS.1096, ERR171281.contigs.RAST.CDS.5063, ERR171281.contigs.RAST.CDS.1862, ERR171281.contigs.RAST.CDS.4835, ERR171281.contigs.RAST.CDS.2008, ERR171281.contigs.RAST.CDS.545, ERR171281.contigs.RAST.CDS.3635, ERR171281.contigs.RAST.CDS.3384, ERR171281.contigs.RAST.CDS.2749, ERR171281.contigs.RAST.CDS.1691, ERR171281.contigs.RAST.CDS.3293, ERR171281.contigs.RAST.CDS.735, ERR171281.contigs.RAST.CDS.4949, ERR171281.contigs.RAST.CDS.873, ERR171281.contigs.RAST.CDS.1295, ERR171281.contigs.RAST.CDS.5410, ERR171281.contigs.RAST.CDS.1739, ERR171281.contigs.RAST.CDS.681, ERR171281.contigs.RAST.CDS.5329, ERR171281.contigs.RAST.CDS.5330, ERR171281.contigs.RAST.CDS.2099, ERR171281.contigs.RAST.CDS.1741, ERR171281.contigs.RAST.CDS.680, ERR171281.contigs.RAST.CDS.1737, ERR171281.contigs.RAST.CDS.2819, ERR171281.contigs.RAST.CDS.1170, ERR171281.contigs.RAST.CDS.2965, ERR171281.contigs.RAST.CDS.4834, ERR171281.contigs.RAST.CDS.546, ERR171281.contigs.RAST.CDS.726, ERR171281.contigs.RAST.CDS.3375, ERR171281.contigs.RAST.CDS.3983, ERR171281.contigs.RAST.CDS.1887, ERR171281.contigs.RAST.CDS.5233, ERR171281.contigs.RAST.CDS.5286, ERR171281.contigs.RAST.CDS.391, ERR171281.contigs.RAST.CDS.3162, ERR171281.contigs.RAST.CDS.1911

Subsystem: Cell wall biosynthesis